One subsystem of filtered-Reactions.tbl (DriesClose/Validation-PaRMMoSaHN), a genome-scale metabolic model of an organism or community that the file does not name: 4 reactions and 1 gene.

1. L-Arginine,NADPH:oxygen oxidoreductase (nitric-oxide-forming), EC 1.14.13.39
   3 O2 + NADPH + 2 L-Arginine -> 2 H2O + H+ + NADP + 2 Citrulline + 2 NO  (cytosol)
   Genes: MAHDIM_01740

2. L-Arginine,NADPH:oxygen oxidoreductase (N-(omega)-hydroxyarginine-forming), EC 1.14.13.39
   H+ + O2 + NADPH + L-Arginine -> H2O + NADP + N-(omega)-Hydroxyarginine  (cytosol)
   Genes: MAHDIM_01740

3. N-(omega)-Hydroxyarginine,NADPH:oxygen oxidoreductase, EC 1.14.13.39
   2 O2 + NADPH + 2 N-(omega)-Hydroxyarginine -> 2 H2O + H+ + NADP + 2 Citrulline + 2 NO  (cytosol)
   Genes: MAHDIM_01740

4. L-Arginine,NADPH:oxygen oxidoreductase (nitric-oxide-forming), EC 1.14.13.39
   H+ + 4 O2 + 3 NADPH + 2 L-Arginine -> 4 H2O + 3 NADP + 2 Citrulline + 2 NO  (cytosol)
   Genes: MAHDIM_01740

Subsystem: nitric oxide biosynthesis I (plants)